Fatty Acid Degradation in an organism or community that the file does not name
Subsystem of SRR9206475.asm1 (Gibbons-Lab/2021_microbiome_course_data), a genome-scale metabolic model of an organism or community that the file does not name. It holds 6 reactions and 7 genes.
The model file names no subsystems; reactions are grouped by the subsystem or pathway that their identifiers have in BiGG, VMH, KEGG or MetaCyc, so a group may be only a fragment of its pathway.

1. Acyl-CoA dehydrogenase (butanoyl-CoA) (ACOAD1), EC 1.3.1.44, 1.3.1.9, 1.3.99.2
   Crotonoyl-CoA + H+ + NADH -> Butanoyl-CoA + NAD+  (cytosol)
   Genes: k141_903_21

2. Acyl-CoA dehydrogenase (hexanoyl-CoA) (ACOAD2), EC 1.3.1.44
   H+ + Trans-Hex-2-enoyl-CoA + NADH <-> Hexanoyl-CoA (n-C6:0CoA) + NAD+  (cytosol)
   Genes: k141_903_21

3. Acyl-CoA dehydrogenase (octanoyl-CoA) (ACOAD3), EC 1.3.99.3
   NAD+ + Octanoyl-CoA (n-C8:0CoA) <-> H+ + NADH + Trans-Oct-2-enoyl-CoA  (cytosol)
   Genes: k141_903_21

4. Fatty acid  CoA ligase  tetradecanoate (FACOAL140)
   ATP + CoA + Tetradecanoate (n-C14:0) -> AMP + Diphosphate + Tetradecanoyl-CoA (n-C14:0CoA)  (cytosol)
   Genes: k141_266_175 or k141_294_203 or k141_549_137 or k141_687_44 or k141_873_19

5. Acyl-CoA dehydrogenase (tetradecanoyl-CoA) (ACOAD6), EC 1.3.99.3
   NAD+ + Tetradecanoyl-CoA (n-C14:0CoA) <-> H+ + NADH + Trans-Tetradec-2-enoyl-CoA  (cytosol)
   Genes: k141_903_21

6. HBCH
   (S)-3-Hydroxybutanoyl-CoA + 4 H+ -> Crotonyl-CoA + H2O  (cytosol)
   Genes: k141_825_26